organ_specific_metabolic_network_Heart_Aggregate (cfoguet/cobrafunctions): Transport (part 5 of 9)
Organism: an organism or community that the file does not name
1282 reactions and 375 genes.
The model file names no subsystems; reactions are grouped by the subsystem or pathway that their identifiers have in BiGG, VMH, KEGG or MetaCyc, so a group may be only a fragment of its pathway.

- L-Methionine [cytosol] + Sodium [extracellular space] + L-Valine [extracellular space] -> L-Methionine [extracellular space] + Sodium [cytosol] + L-Valine [cytosol]. Y+Lat2 Utilized Transport, encoded by 9057.
- L-Methionine [extracellular space] + Sodium [extracellular space] + L-Valine [cytosol] -> L-Methionine [cytosol] + Sodium [cytosol] + L-Valine [extracellular space]. Y+Lat2 Utilized Transport, encoded by 9057.
- L-Methionine [cytosol] + Sodium [extracellular space] + L-Threonine [extracellular space] -> L-Methionine [extracellular space] + Sodium [cytosol] + L-Threonine [cytosol]. Y+Lat2 Utilized Transport, encoded by 9057.
- L-Methionine [extracellular space] + Sodium [extracellular space] + L-Threonine [cytosol] -> L-Methionine [cytosol] + Sodium [cytosol] + L-Threonine [extracellular space]. Y+Lat2 Utilized Transport, encoded by 9057.
- L-Methionine [cytosol] + Ornithine [extracellular space] -> L-Methionine [extracellular space] + Ornithine [cytosol]. Amino Acid-Polyamine-Organocation (Apc) Tcdb:2.A.3.8.15, encoded by 11136.
- L-Methionine [extracellular space] + Sodium [extracellular space] + Ornithine [cytosol] -> L-Methionine [cytosol] + Sodium [cytosol] + Ornithine [extracellular space]. Y+Lat2 Utilized Transport, encoded by 9057.
- Ornithine [extracellular space] + L-Serine [cytosol] -> Ornithine [cytosol] + L-Serine [extracellular space]. Amino Acid-Polyamine-Organocation (Apc) Tcdb:2.A.3.8.15, encoded by 11136.
- Sodium [extracellular space] + Ornithine [cytosol] + L-Serine [extracellular space] -> Sodium [cytosol] + Ornithine [extracellular space] + L-Serine [cytosol]. Y+Lat2 Utilized Transport, encoded by 9057.
- Ornithine [extracellular space] + L-Tryptophan [cytosol] -> Ornithine [cytosol] + L-Tryptophan [extracellular space]. Amino Acid-Polyamine-Organocation (Apc) Tcdb:2.A.3.8.15, encoded by 11136.
- Sodium [extracellular space] + Ornithine [cytosol] + L-Tryptophan [extracellular space] -> Sodium [cytosol] + Ornithine [extracellular space] + L-Tryptophan [cytosol]. Y+Lat2 Utilized Transport, encoded by 9057.
- Ornithine [extracellular space] + L-Phenylalanine [cytosol] -> Ornithine [cytosol] + L-Phenylalanine [extracellular space]. Amino Acid-Polyamine-Organocation (Apc) Tcdb:2.A.3.8.15, encoded by 11136.
- Sodium [extracellular space] + Ornithine [cytosol] + L-Phenylalanine [extracellular space] -> Sodium [cytosol] + Ornithine [extracellular space] + L-Phenylalanine [cytosol]. Y+Lat2 Utilized Transport, encoded by 9057.
- Ornithine [extracellular space] + L-Tyrosine [cytosol] -> Ornithine [cytosol] + L-Tyrosine [extracellular space]. Amino Acid-Polyamine-Organocation (Apc) Tcdb:2.A.3.8.15, encoded by 11136.
- Sodium [extracellular space] + Ornithine [cytosol] + L-Tyrosine [extracellular space] -> Sodium [cytosol] + Ornithine [extracellular space] + L-Tyrosine [cytosol]. Y+Lat2 Utilized Transport, encoded by 9057.
- Ornithine [extracellular space] + L-Proline [cytosol] -> Ornithine [cytosol] + L-Proline [extracellular space]. Amino Acid-Polyamine-Organocation (Apc) Tcdb:2.A.3.8.15, encoded by 11136.
- Sodium [extracellular space] + Ornithine [cytosol] + L-Proline [extracellular space] -> Sodium [cytosol] + Ornithine [extracellular space] + L-Proline [cytosol]. Y+Lat2 Utilized Transport, encoded by 9057.
- Ornithine [extracellular space] + L-Valine [cytosol] -> Ornithine [cytosol] + L-Valine [extracellular space]. Amino Acid-Polyamine-Organocation (Apc) Tcdb:2.A.3.8.15, encoded by 11136.
- Sodium [extracellular space] + Ornithine [cytosol] + L-Valine [extracellular space] -> Sodium [cytosol] + Ornithine [extracellular space] + L-Valine [cytosol]. Y+Lat2 Utilized Transport, encoded by 9057.
- Ornithine [extracellular space] + L-Threonine [cytosol] -> Ornithine [cytosol] + L-Threonine [extracellular space]. Amino Acid-Polyamine-Organocation (Apc) Tcdb:2.A.3.8.15, encoded by 11136.
- Sodium [extracellular space] + Ornithine [cytosol] + L-Threonine [extracellular space] -> Sodium [cytosol] + Ornithine [extracellular space] + L-Threonine [cytosol]. Y+Lat2 Utilized Transport, encoded by 9057.
- L-Leucine [cytosol] + Ornithine [extracellular space] -> L-Leucine [extracellular space] + Ornithine [cytosol]. "Antiport of L-Ornithine and L-Leucine by B0, +At Transporter", encoded by 11136 and 6519.
- Sodium [extracellular space] + L-Threonine [cytosol] + L-Tryptophan [extracellular space] -> Sodium [cytosol] + L-Threonine [extracellular space] + L-Tryptophan [cytosol]. Y+Lat2 Utilized Transport, encoded by 9057.
- Sodium [extracellular space] + L-Threonine [extracellular space] -> Sodium [cytosol] + L-Threonine [cytosol]. L-Threonine via Sodium Symport, encoded by 11254 or 81539 or 54407 or (340024 and 57393) or (340024 and 59272).
- Sodium [extracellular space] + L-Phenylalanine [extracellular space] + L-Threonine [cytosol] -> Sodium [cytosol] + L-Phenylalanine [cytosol] + L-Threonine [extracellular space]. Y+Lat2 Utilized Transport, encoded by 9057.
- Sodium [extracellular space] + L-Phenylalanine [cytosol] + L-Tryptophan [extracellular space] -> Sodium [cytosol] + L-Phenylalanine [extracellular space] + L-Tryptophan [cytosol]. Y+Lat2 Utilized Transport, encoded by 9057.
- Sodium [extracellular space] + L-Phenylalanine [extracellular space] + L-Tryptophan [cytosol] -> Sodium [cytosol] + L-Phenylalanine [cytosol] + L-Tryptophan [extracellular space]. Y+Lat2 Utilized Transport, encoded by 9057.
- Sodium [extracellular space] + L-Phenylalanine [cytosol] + L-Tyrosine [extracellular space] -> Sodium [cytosol] + L-Phenylalanine [extracellular space] + L-Tyrosine [cytosol]. Y+Lat2 Utilized Transport, encoded by 9057.
- Sodium [extracellular space] + L-Phenylalanine [extracellular space] + L-Tyrosine [cytosol] -> Sodium [cytosol] + L-Phenylalanine [cytosol] + L-Tyrosine [extracellular space]. Y+Lat2 Utilized Transport, encoded by 9057.
- Sodium [extracellular space] + L-Phenylalanine [cytosol] + L-Proline [extracellular space] -> Sodium [cytosol] + L-Phenylalanine [extracellular space] + L-Proline [cytosol]. Y+Lat2 Utilized Transport, encoded by 9057.
- Sodium [extracellular space] + L-Phenylalanine [extracellular space] + L-Proline [cytosol] -> Sodium [cytosol] + L-Phenylalanine [cytosol] + L-Proline [extracellular space]. Y+Lat2 Utilized Transport, encoded by 9057.
- Sodium [extracellular space] + L-Phenylalanine [cytosol] + L-Valine [extracellular space] -> Sodium [cytosol] + L-Phenylalanine [extracellular space] + L-Valine [cytosol]. Y+Lat2 Utilized Transport, encoded by 9057.
- Sodium [extracellular space] + L-Phenylalanine [extracellular space] + L-Valine [cytosol] -> Sodium [cytosol] + L-Phenylalanine [cytosol] + L-Valine [extracellular space]. Y+Lat2 Utilized Transport, encoded by 9057.
- Sodium [extracellular space] + L-Phenylalanine [cytosol] + L-Threonine [extracellular space] -> Sodium [cytosol] + L-Phenylalanine [extracellular space] + L-Threonine [cytosol]. Y+Lat2 Utilized Transport, encoded by 9057.
- L-Arginine [cytosol] + Hydrogen Ion [extracellular space] + L-Phenylalanine [extracellular space] -> L-Arginine [extracellular space] + Hydrogen Ion [cytosol] + L-Phenylalanine [cytosol]. Transport of Phenylalanine by Y+Lat1 Or Y+Lat2 with Symport of H, encoded by (6520 and 9057) or (9056 and 6520).
- Sodium [extracellular space] + L-Threonine [cytosol] + L-Tyrosine [extracellular space] -> Sodium [cytosol] + L-Threonine [extracellular space] + L-Tyrosine [cytosol]. Y+Lat2 Utilized Transport, encoded by 9057.
- Sodium [extracellular space] + L-Threonine [extracellular space] + L-Tryptophan [cytosol] -> Sodium [cytosol] + L-Threonine [cytosol] + L-Tryptophan [extracellular space]. Y+Lat2 Utilized Transport, encoded by 9057.
- Sodium [extracellular space] + L-Proline [extracellular space] + L-Threonine [cytosol] -> Sodium [cytosol] + L-Proline [cytosol] + L-Threonine [extracellular space]. Y+Lat2 Utilized Transport, encoded by 9057.
- L-Proline [cytosol] -> L-Proline [mitochondrion]. "Transport of L-Proline, Mitochondrial", no gene assigned.
- Sodium [extracellular space] + L-Proline [cytosol] + L-Serine [extracellular space] -> Sodium [cytosol] + L-Proline [extracellular space] + L-Serine [cytosol]. Y+Lat2 Utilized Transport, encoded by 9057.
- Sodium [extracellular space] + L-Proline [extracellular space] -> Sodium [cytosol] + L-Proline [cytosol]. Na+/Proline-L Symporter, encoded by 55089 or 81539 or 54407 or (340024 and 57393) or (340024 and 59272).
- Sodium [extracellular space] + L-Proline [cytosol] + L-Tryptophan [extracellular space] -> Sodium [cytosol] + L-Proline [extracellular space] + L-Tryptophan [cytosol]. Y+Lat2 Utilized Transport, encoded by 9057.
- Sodium [extracellular space] + L-Proline [extracellular space] + L-Serine [cytosol] -> Sodium [cytosol] + L-Proline [cytosol] + L-Serine [extracellular space]. Y+Lat2 Utilized Transport, encoded by 9057.
- Sodium [extracellular space] + L-Proline [cytosol] + L-Tyrosine [extracellular space] -> Sodium [cytosol] + L-Proline [extracellular space] + L-Tyrosine [cytosol]. Y+Lat2 Utilized Transport, encoded by 9057.
- Sodium [extracellular space] + L-Proline [extracellular space] + L-Tryptophan [cytosol] -> Sodium [cytosol] + L-Proline [cytosol] + L-Tryptophan [extracellular space]. Y+Lat2 Utilized Transport, encoded by 9057.
- Sodium [extracellular space] + L-Proline [cytosol] + L-Valine [extracellular space] -> Sodium [cytosol] + L-Proline [extracellular space] + L-Valine [cytosol]. Y+Lat2 Utilized Transport, encoded by 9057.
- Sodium [extracellular space] + L-Proline [extracellular space] + L-Tyrosine [cytosol] -> Sodium [cytosol] + L-Proline [cytosol] + L-Tyrosine [extracellular space]. Y+Lat2 Utilized Transport, encoded by 9057.
- Sodium [extracellular space] + L-Proline [cytosol] + L-Threonine [extracellular space] -> Sodium [cytosol] + L-Proline [extracellular space] + L-Threonine [cytosol]. Y+Lat2 Utilized Transport, encoded by 9057.
- Sodium [extracellular space] + L-Proline [extracellular space] + L-Valine [cytosol] -> Sodium [cytosol] + L-Proline [cytosol] + L-Valine [extracellular space]. Y+Lat2 Utilized Transport, encoded by 9057.
- L-Lysine [extracellular space] + L-Proline [cytosol] -> L-Lysine [cytosol] + L-Proline [extracellular space]. Amino Acid-Polyamine-Organocation (Apc) Tcdb:2.A.3.8.15, encoded by 11136.
- L-Lysine [cytosol] + Sodium [extracellular space] + L-Proline [extracellular space] -> L-Lysine [extracellular space] + Sodium [cytosol] + L-Proline [cytosol]. Y+Lat2 Utilized Transport, encoded by 9057.
- L-Lysine [extracellular space] + L-Tyrosine [cytosol] -> L-Lysine [cytosol] + L-Tyrosine [extracellular space]. Amino Acid-Polyamine-Organocation (Apc) Tcdb:2.A.3.8.15, encoded by 11136.
- L-Lysine [cytosol] + Sodium [extracellular space] + L-Valine [extracellular space] -> L-Lysine [extracellular space] + Sodium [cytosol] + L-Valine [cytosol]. Y+Lat2 Utilized Transport, encoded by 9057.
- L-Lysine [extracellular space] + L-Valine [cytosol] -> L-Lysine [cytosol] + L-Valine [extracellular space]. Amino Acid-Polyamine-Organocation (Apc) Tcdb:2.A.3.8.15, encoded by 11136.
- L-Lysine [cytosol] + Sodium [extracellular space] + L-Threonine [extracellular space] -> L-Lysine [extracellular space] + Sodium [cytosol] + L-Threonine [cytosol]. Y+Lat2 Utilized Transport, encoded by 9057.
- L-Lysine [extracellular space] + L-Threonine [cytosol] -> L-Lysine [cytosol] + L-Threonine [extracellular space]. Amino Acid-Polyamine-Organocation (Apc) Tcdb:2.A.3.8.15, encoded by 11136.
- Sodium [extracellular space] + L-Threonine [extracellular space] + L-Tyrosine [cytosol] -> Sodium [cytosol] + L-Threonine [cytosol] + L-Tyrosine [extracellular space]. Y+Lat2 Utilized Transport, encoded by 9057.
- Sodium [extracellular space] + L-Threonine [cytosol] + L-Valine [extracellular space] -> Sodium [cytosol] + L-Threonine [extracellular space] + L-Valine [cytosol]. Y+Lat2 Utilized Transport, encoded by 9057.
- Sodium [extracellular space] + L-Threonine [extracellular space] + L-Valine [cytosol] -> Sodium [cytosol] + L-Threonine [cytosol] + L-Valine [extracellular space]. Y+Lat2 Utilized Transport, encoded by 9057.
- L-Threonine [extracellular space] <-> L-Threonine [cytosol]. Major Facilitator (Mfs) Tcdb:2.A.1.44.1, encoded by 8501.
- L-Asparagine [extracellular space] + Sodium [extracellular space] + L-Threonine [cytosol] -> L-Asparagine [cytosol] + Sodium [cytosol] + L-Threonine [extracellular space]. L-Threonine/L-Asparagine Na-Dependent Exchange (Asn-L In), encoded by 6510.
- L-Valine [extracellular space] <-> L-Valine [cytosol]. L-Valine Transport via Diffusion (Extracellular to Cytosol), encoded by 8501 or 124935.
- L-Valine [cytosol] <-> L-Valine [mitochondrion]. Valine Reversible Mitochondrial Transport, no gene assigned.
- Sodium [extracellular space] + L-Serine [extracellular space] + L-Valine [cytosol] -> Sodium [cytosol] + L-Serine [cytosol] + L-Valine [extracellular space]. Y+Lat2 Utilized Transport, encoded by 9057.
- Sodium [extracellular space] + L-Serine [cytosol] + L-Tryptophan [extracellular space] -> Sodium [cytosol] + L-Serine [extracellular space] + L-Tryptophan [cytosol]. Y+Lat2 Utilized Transport, encoded by 9057.
- Sodium [extracellular space] + L-Serine [extracellular space] -> Sodium [cytosol] + L-Serine [cytosol]. L-Serine via Sodium Symport, encoded by 81539 or 11254 or 54407 or 55089 or (340024 and 57393) or (340024 and 59272).
- Sodium [extracellular space] + L-Serine [cytosol] + L-Tyrosine [extracellular space] -> Sodium [cytosol] + L-Serine [extracellular space] + L-Tyrosine [cytosol]. Y+Lat2 Utilized Transport, encoded by 9057.
- Sodium [extracellular space] + L-Serine [extracellular space] + L-Tryptophan [cytosol] -> Sodium [cytosol] + L-Serine [cytosol] + L-Tryptophan [extracellular space]. Y+Lat2 Utilized Transport, encoded by 9057.
- Sodium [extracellular space] + L-Serine [cytosol] + L-Valine [extracellular space] -> Sodium [cytosol] + L-Serine [extracellular space] + L-Valine [cytosol]. Y+Lat2 Utilized Transport, encoded by 9057.
- Sodium [extracellular space] + L-Serine [extracellular space] + L-Tyrosine [cytosol] -> Sodium [cytosol] + L-Serine [cytosol] + L-Tyrosine [extracellular space]. Y+Lat2 Utilized Transport, encoded by 9057.
- L-Serine [extracellular space] <-> L-Serine [cytosol]. Major Facilitator (Mfs) Tcdb:2.A.1.44.1, encoded by 8501.
- L-Tyrosine [extracellular space] <-> L-Tyrosine [cytosol]. L-Tyrosine Transport, encoded by 117247.
- L-Tyrosine [cytosol] -> L-Tyrosine [mitochondrion]. Vesicular Transport, no gene assigned.
- Sodium [extracellular space] + L-Tryptophan [extracellular space] + L-Tyrosine [cytosol] -> Sodium [cytosol] + L-Tryptophan [cytosol] + L-Tyrosine [extracellular space]. Y+Lat2 Utilized Transport, encoded by 9057.
- Sodium [extracellular space] + L-Tryptophan [cytosol] + L-Tyrosine [extracellular space] -> Sodium [cytosol] + L-Tryptophan [extracellular space] + L-Tyrosine [cytosol]. Y+Lat2 Utilized Transport, encoded by 9057.
- Sodium [extracellular space] + L-Tryptophan [extracellular space] + L-Valine [cytosol] -> Sodium [cytosol] + L-Tryptophan [cytosol] + L-Valine [extracellular space]. Y+Lat2 Utilized Transport, encoded by 9057.
- Sodium [extracellular space] + L-Tryptophan [cytosol] + L-Valine [extracellular space] -> Sodium [cytosol] + L-Tryptophan [extracellular space] + L-Valine [cytosol]. Y+Lat2 Utilized Transport, encoded by 9057.
- Hydroxykynurenine [extracellular space] + L-Tryptophan [cytosol] <-> Hydroxykynurenine [cytosol] + L-Tryptophan [extracellular space]. Transport of 3-Hydroxy-L-Kynurenine, encoded by 8140.
- L-Tryptophan [extracellular space] <-> L-Tryptophan [cytosol]. L-Tryptophan Transport, encoded by 11254 or (340024 and 57393) or (340024 and 59272).
- Sodium [extracellular space] + L-Tyrosine [extracellular space] + L-Valine [cytosol] -> Sodium [cytosol] + L-Tyrosine [cytosol] + L-Valine [extracellular space]. Y+Lat2 Utilized Transport, encoded by 9057.
- Sodium [extracellular space] + L-Tyrosine [cytosol] + L-Valine [extracellular space] -> Sodium [cytosol] + L-Tyrosine [extracellular space] + L-Valine [cytosol]. Y+Lat2 Utilized Transport, encoded by 9057.
- 2 Sodium [extracellular space] + L-Proline [extracellular space] <-> 2 Sodium [cytosol] + L-Proline [cytosol]. Proline Transport (Sodium Symport) (2:1), encoded by 6534.
- L-Proline [extracellular space] <-> L-Proline [cytosol]. Transport of Proline via Pat4, encoded by 120103.
- L-Arginine [cytosol] + Hydrogen Ion [extracellular space] + L-Methionine [extracellular space] -> L-Arginine [extracellular space] + Hydrogen Ion [cytosol] + L-Methionine [cytosol]. Transport of Methionine by Y+Lat1 Or Y+Lat2 with Symporter of H, encoded by (6520 and 9057) or (9056 and 6520).
- L-Leucine [cytosol] <-> L-Leucine [mitochondrion]. "Transport of L-Leucine, Mitochondrial", no gene assigned.
- Citrulline [cytosol] + L-Isoleucine [extracellular space] + Sodium [extracellular space] -> Citrulline [extracellular space] + L-Isoleucine [cytosol] + Sodium [cytosol]. Y+Lat2 Utilized Transport, encoded by 9057.
- L-Homoserine [extracellular space] <-> L-Homoserine [cytosol]. Major Facilitator (Mfs) Tcdb:2.A.1.44.1, encoded by 8501.
- L-Homoserine [mitochondrion] <-> L-Homoserine [cytosol]. "Transport of L-Homoserine, Mitochondrial", no gene assigned.
- Putrescine [extracellular space] <-> Putrescine [cytosol]. Diffusion of Putriscine into the Endothelial Cells, no gene assigned.
- Putrescine [mitochondrion] <-> Putrescine [cytosol]. Active Transport, no gene assigned.
- Folic acid [extracellular space] + Hydrogen Ion [extracellular space] -> Folic acid [cytosol] + Hydrogen Ion [cytosol]. Transport of Folate, encoded by 113235.
- Folic acid [extracellular space] + Water [cytosol] <-> Folic acid [cytosol] + Water [extracellular space]. Folate Transport via Anion Antiport, encoded by 6573 or 6573.
- Folic acid [extracellular space] + Hydroxide [cytosol] <-> Folic acid [cytosol] + Hydroxide [extracellular space]. Folate Transport via Anion Antiport, no gene assigned.
- Folic acid [extracellular space] + Hydrogen carbonate [cytosol] <-> Folic acid [cytosol] + Hydrogen carbonate [extracellular space]. Folate Transport by OATP, encoded by 10599 or 6579.
- Hydrogen carbonate [cytosol] + Prostaglandin E2 [extracellular space] <-> Hydrogen carbonate [extracellular space] + Prostaglandin E2 [cytosol]. Prostaglandin Transport via Bicarbonate Antiport, encoded by 28231 or 6578 or 28232 or 6579.
- Hydrogen carbonate [extracellular space] + 2 Sodium [extracellular space] -> Hydrogen carbonate [cytosol] + 2 Sodium [cytosol]. Anion Exchanger (Ae) Tcdb:2.A.31.2.8, encoded by 57835.
- 2 Hydrogen carbonate [cytosol] + Sulfate [extracellular space] -> 2 Hydrogen carbonate [extracellular space] + Sulfate [cytosol]. Sulfate Transport via Bicarbonate Antiport, encoded by 115111 or 115019 or 1836 or 115111 or 116369 or 284129 or 10861 or 116369 or 10861 or 10861 or 115019 or 1811.
- Bilirubin diglucuronide [extracellular space] + Glutathione [cytosol] + Hydrogen carbonate [cytosol] <-> Bilirubin diglucuronide [cytosol] + Glutathione [extracellular space] + Hydrogen carbonate [extracellular space]. Resistance-Nodulation-Cell Division (Rnd) Tcdb:2.A.60.1.5, encoded by 10599.
- Bilirubin diglucuronide [cytosol] <-> Bilirubin diglucuronide [endoplasmic reticulum]. Glucuronidated Compound Transport, no gene assigned.
- Glutathione [cytosol] + Hydrogen carbonate [cytosol] + Norepinephrine [extracellular space] <-> Glutathione [extracellular space] + Hydrogen carbonate [extracellular space] + Norepinephrine [cytosol]. Resistance-Nodulation-Cell Division (Rnd) Tcdb:2.A.60.1.14, encoded by 6579.
- Acetylcholine [extracellular space] + Glutathione [cytosol] + Hydrogen carbonate [cytosol] <-> Acetylcholine [cytosol] + Glutathione [extracellular space] + Hydrogen carbonate [extracellular space]. Resistance-Nodulation-Cell Division (Rnd) Tcdb:2.A.60.1.14, encoded by 6579.
- Acetylcholine [cytosol] + Adenosine triphosphate [cytosol] + Water [cytosol] -> Acetylcholine [extracellular space] + ADP [cytosol] + Hydrogen Ion [cytosol] + Phosphate [cytosol]. Acetylcholine Secretion via Secretory Vesicle (ATP Driven), encoded by 6572.
- Acetylcholine [extracellular space] <-> Acetylcholine [cytosol]. Major Facilitator (Mfs) Tcdb:2.A.1.19.1, encoded by 6580.
- "1-(S-Glutathionyl)-2,4-Dinitrobenzene" [extracellular space] + Acetylcholine [cytosol] + Hydrogen carbonate [extracellular space] -> "1-(S-Glutathionyl)-2,4-Dinitrobenzene" [cytosol] + Acetylcholine [extracellular space] + Hydrogen carbonate [cytosol]. Resistance-Nodulation-Cell Division (Rnd) Tcdb:2.A.60.1.14, encoded by 6579.
- "1-(S-Glutathionyl)-2,4-Dinitrobenzene" [cytosol] + Arachidonic acid [extracellular space] + Hydrogen carbonate [cytosol] -> "1-(S-Glutathionyl)-2,4-Dinitrobenzene" [extracellular space] + Arachidonic acid [cytosol] + Hydrogen carbonate [extracellular space]. Resistance-Nodulation-Cell Division (Rnd) Tcdb:2.A.60.1.5, encoded by 10599.
- Arachidonic acid [cytosol] <-> Arachidonic acid [endoplasmic reticulum]. Intracellular Transport, no gene assigned.
- Arachidonic acid [cytosol] + L-Carnitine [endoplasmic reticulum] <-> Arachidonic acid [endoplasmic reticulum] + L-Carnitine [cytosol]. Utilized Transport, no gene assigned.
- L-Carnitine [cytosol] <-> L-Carnitine [endoplasmic reticulum]. Active Transport, no gene assigned.
- L-Acetylcarnitine [endoplasmic reticulum] + L-Carnitine [cytosol] <-> L-Acetylcarnitine [cytosol] + L-Carnitine [endoplasmic reticulum]. Mitochondrial Carrier (Mc) Tcdb:2.A.29.8.3, encoded by 788.
- L-Acetylcarnitine [cytosol] + L-Carnitine [mitochondrion] <-> L-Acetylcarnitine [mitochondrion] + L-Carnitine [cytosol]. Mitochondrial Carrier (Mc) Tcdb:2.A.29.8.3, encoded by 788.
- L-Acetylcarnitine [cytosol] <-> L-Acetylcarnitine [mitochondrion]. O-Acetylcarnintine Transport into Mitochondria via Diffusion, encoded by 788.
- L-Octanoylcarnitine [compartment x] + L-Carnitine [cytosol] -> L-Octanoylcarnitine [cytosol] + L-Carnitine [compartment x]. Cot Facilitated Diffusion, encoded by 54677.
- L-Octanoylcarnitine [cytosol] + L-Carnitine [mitochondrion] <-> L-Octanoylcarnitine [mitochondrion] + L-Carnitine [cytosol]. Mitochondrial Carrier (Mc) Tcdb:2.A.29.8.3, encoded by 788.
- L-Carnitine [cytosol] + L-Palmitoylcarnitine [endoplasmic reticulum] <-> L-Carnitine [endoplasmic reticulum] + L-Palmitoylcarnitine [cytosol]. Facilitated Diffusion, no gene assigned.
- C20:4 Carnitine [endoplasmic reticulum] + L-Carnitine [cytosol] <-> C20:4 Carnitine [cytosol] + L-Carnitine [endoplasmic reticulum]. Facilitated Diffusion, no gene assigned.
- C20:4 Carnitine [cytosol] <-> C20:4 Carnitine [mitochondrion]. Arachidonic Acid Transport into the Mitochondria, encoded by 788.
- L-Carnitine [endoplasmic reticulum] + Stearidonic acid [cytosol] <-> L-Carnitine [cytosol] + Stearidonic acid [endoplasmic reticulum]. Utilized Transport, no gene assigned.
- L-Carnitine [cytosol] + L-Palmitoylcarnitine [compartment x] <-> L-Carnitine [compartment x] + L-Palmitoylcarnitine [cytosol]. Facilitated Diffusion, no gene assigned.
- Malonylcarnitine [cytosol] + L-Carnitine [compartment x] -> Malonylcarnitine [compartment x] + L-Carnitine [cytosol]. Facilitated Diffusion, no gene assigned.
- L-Carnitine [cytosol] + Palmitoleoyl-Carnitine [mitochondrion] <-> L-Carnitine [mitochondrion] + Palmitoleoyl-Carnitine [cytosol]. Facilitated Diffusion, no gene assigned.
- Malonylcarnitine [mitochondrion] + L-Carnitine [cytosol] <-> Malonylcarnitine [cytosol] + L-Carnitine [mitochondrion]. Facilitated Diffusion, no gene assigned.
- L-Carnitine [mitochondrion] + Propionyl-CoA [cytosol] <-> L-Carnitine [cytosol] + Propionyl-CoA [mitochondrion]. Active Transport, no gene assigned.
- L-Carnitine [cytosol] + Linoleyl carnitine [endoplasmic reticulum] -> L-Carnitine [endoplasmic reticulum] + Linoleyl carnitine [cytosol]. Facilitated Diffusion, no gene assigned.
- L-Carnitine [cytosol] + O-Octadecanoyl-R-Carnitine [endoplasmic reticulum] <-> L-Carnitine [endoplasmic reticulum] + O-Octadecanoyl-R-Carnitine [cytosol]. HMR_2817, encoded by 6584.
- L-Carnitine [endoplasmic reticulum] + Palmitoleic acid [cytosol] <-> L-Carnitine [cytosol] + Palmitoleic acid [endoplasmic reticulum]. Utilized Transport, no gene assigned.
- L-Carnitine [cytosol] + Linoleyl carnitine [compartment x] -> L-Carnitine [compartment x] + Linoleyl carnitine [cytosol]. Facilitated Diffusion, no gene assigned.
- L-Carnitine [cytosol] <-> L-Carnitine [compartment x]. Reversible Transport of L-Carnitine in Peroxisome, no gene assigned.
- Linoleyl carnitine [cytosol] <-> Linoleyl carnitine [mitochondrion]. Transport into the Mitochondria (Carnitine), encoded by 788.
- L-Carnitine [cytosol] + Linoleyl carnitine [mitochondrion] <-> L-Carnitine [mitochondrion] + Linoleyl carnitine [cytosol]. HMR_2744, encoded by 114571 or 6580 or 788 or 123096 or 6583.
- Butyryl-CoA [mitochondrion] + L-Carnitine [cytosol] <-> Butyryl-CoA [cytosol] + L-Carnitine [mitochondrion]. Facilitated Diffusion, no gene assigned.
- L-Carnitine [mitochondrion] + Propionylcarnitine [cytosol] <-> L-Carnitine [cytosol] + Propionylcarnitine [mitochondrion]. Mitochondrial Carrier (Mc) Tcdb:2.A.29.8.3, encoded by 788.
- C20:4 Carnitine [compartment x] + L-Carnitine [cytosol] -> C20:4 Carnitine [cytosol] + L-Carnitine [compartment x]. Facilitated Diffusion, no gene assigned.
- L-Carnitine [cytosol] + Gamma-Linolenic acid [endoplasmic reticulum] -> L-Carnitine [endoplasmic reticulum] + Gamma-Linolenic acid [cytosol]. Utilized Transport, no gene assigned.
- L-Carnitine [cytosol] + Gamma-linolenyl carnitine [endoplasmic reticulum] <-> L-Carnitine [endoplasmic reticulum] + Gamma-linolenyl carnitine [cytosol]. HMR_2884, encoded by 6584.
- Gamma-linolenyl carnitine [cytosol] <-> Gamma-linolenyl carnitine [mitochondrion]. Transport into the Mitochondria (Carnitine), encoded by 788.
- Gamma-Linolenic acid [extracellular space] <-> Gamma-Linolenic acid [cytosol]. Fatty Acid Transport via Diffusion, encoded by 10998.
- L-Carnitine [cytosol] + Pentadecanoylcarnitine [mitochondrion] <-> L-Carnitine [mitochondrion] + Pentadecanoylcarnitine [cytosol]. HMR_2624, encoded by 114571 or 6580 or 788 or 123096 or 6583.
- L-Carnitine [cytosol] + Heptadecanoyl carnitine [mitochondrion] <-> L-Carnitine [mitochondrion] + Heptadecanoyl carnitine [cytosol]. HMR_2644, encoded by 114571 or 6580 or 788 or 123096 or 6583.
- "7Z,10Z,13Z,16Z,19Z-Docosapentaenoylcarnitine" [cytosol] + L-Carnitine [mitochondrion] <-> "7Z,10Z,13Z,16Z,19Z-Docosapentaenoylcarnitine" [mitochondrion] + L-Carnitine [cytosol]. HMR_2727, encoded by 114571 or 6580 or 788 or 123096 or 6583.
- "7Z,10Z,13Z,16Z,19Z-Docosapentaenoylcarnitine" [cytosol] <-> "7Z,10Z,13Z,16Z,19Z-Docosapentaenoylcarnitine" [mitochondrion]. Transport into the Mitochondria (Carnitine), encoded by 788.
- L-Carnitine [mitochondrion] + "2,6 Dimethylheptanoyl carnitine" [cytosol] <-> L-Carnitine [cytosol] + "2,6 Dimethylheptanoyl carnitine" [mitochondrion]. HMR_8418, no gene assigned.
- L-Carnitine [cytosol] + Palmitoleoyl-Carnitine [endoplasmic reticulum] -> L-Carnitine [endoplasmic reticulum] + Palmitoleoyl-Carnitine [cytosol]. Facilitated Diffusion, no gene assigned.
- Palmitoleoyl-Carnitine [cytosol] <-> Palmitoleoyl-Carnitine [mitochondrion]. C161 Transport into the Mitochondria, encoded by 788.
- L-Carnitine [cytosol] + Alpha-Linolenic acid [endoplasmic reticulum] -> L-Carnitine [endoplasmic reticulum] + Alpha-Linolenic acid [cytosol]. Utilized Transport, no gene assigned.
- Alpha-Linolenic acid [extracellular space] <-> Alpha-Linolenic acid [cytosol]. Fatty Acid Transport via Diffusion, encoded by 10998.
- Dodecanoylcarnitine [mitochondrion] + L-Carnitine [cytosol] <-> Dodecanoylcarnitine [cytosol] + L-Carnitine [mitochondrion]. HMR_2603, encoded by 114571 or 6580 or 788 or 123096 or 6583.
- L-Carnitine [cytosol] + Trans-Hexadec-2-Enoyl Carnitine [mitochondrion] <-> L-Carnitine [mitochondrion] + Trans-Hexadec-2-Enoyl Carnitine [cytosol]. HMR_2634, encoded by 114571 or 6580 or 788 or 123096 or 6583.
- L-Carnitine [cytosol] + Tetradecenoylcarnitine [mitochondrion] <-> L-Carnitine [mitochondrion] + Tetradecenoylcarnitine [cytosol]. HMR_2612, encoded by 114571 or 6580 or 788 or 123096 or 6583.
- Tetradecenoylcarnitine [cytosol] <-> Tetradecenoylcarnitine [mitochondrion]. Transport into the Mitochondria (Carnitine), encoded by 788.
- Sodium [cytosol] + Tetradecenoylcarnitine [cytosol] <-> Sodium [extracellular space] + Tetradecenoylcarnitine [extracellular space]. "Transport of Tetradecanoyl Carnitine, Sodium Symport", no gene assigned.
- Trans-Hexadec-2-Enoyl Carnitine [cytosol] <-> Trans-Hexadec-2-Enoyl Carnitine [mitochondrion]. C161 Transport into the Mitochondria, encoded by 788.
- Trans-Hexadec-2-Enoyl Carnitine [cytosol] <-> Trans-Hexadec-2-Enoyl Carnitine [extracellular space]. Passive Diffusion into Extracellular Space, encoded by 6584 or 6510.
- "2,6 Dimethylheptanoyl carnitine" [cytosol] <-> "2,6 Dimethylheptanoyl carnitine" [mitochondrion]. "Transport of 2, 6 Dimethylheptanoyl Carnitine, Mitochondrial", no gene assigned.
- Heptadecanoyl carnitine [cytosol] <-> Heptadecanoyl carnitine [mitochondrion]. Heptadecanoate Transport into the Mitochondria, encoded by 788.
- Pentadecanoylcarnitine [cytosol] <-> Pentadecanoylcarnitine [mitochondrion]. Pentadecanoate Transport into the Mitochondria, encoded by 788.
- Linoleyl carnitine [cytosol] <-> Linoleyl carnitine [extracellular space]. "Transport of Linoleyl Carnitine, Diffusion", no gene assigned.
- O-Octadecanoyl-R-Carnitine [cytosol] <-> O-Octadecanoyl-R-Carnitine [mitochondrion]. C180 Transport into the Mitochondria, encoded by 788.
- O-Octadecanoyl-R-Carnitine [extracellular space] <-> O-Octadecanoyl-R-Carnitine [cytosol]. Transport of O-Octadecanoyl-R-Carnitine, no gene assigned.
- L-Palmitoylcarnitine [cytosol] <-> L-Palmitoylcarnitine [mitochondrion]. C160 Transport into the Mitochondria, encoded by 788.
- L-Palmitoylcarnitine [extracellular space] <-> L-Palmitoylcarnitine [cytosol]. Transport of L-Palmitoylcarnitine, no gene assigned.
- L-Acetylcarnitine [compartment x] <-> L-Acetylcarnitine [cytosol]. Transport of Acetylcarnitine from Peroxisomes to Cytosol, encoded by 788.
- Arachidonic acid [extracellular space] + Glutathione [cytosol] + Hydrogen carbonate [cytosol] <-> Arachidonic acid [cytosol] + Glutathione [extracellular space] + Hydrogen carbonate [extracellular space]. Resistance-Nodulation-Cell Division (Rnd) Tcdb:2.A.60.1.2, encoded by 6578.
- Arachidonic acid [cytosol] + Adenosine triphosphate [cytosol] + Water [cytosol] -> ADP [cytosol] + Arachidonic acid [compartment x] + Hydrogen Ion [cytosol] + Phosphate [cytosol]. ATP-Binding Cassette (ABC) Tcdb:3.A.1.203.3, encoded by 215.
- Arachidonic acid [cytosol] + Sodium [cytosol] <-> Arachidonic acid [extracellular space] + Sodium [extracellular space]. Fatty Acid Electroneutral Transport, encoded by 10998.
- Arachidonic acid [extracellular space] + Adenosine triphosphate [cytosol] + Coenzyme A [cytosol] -> Adenosine monophosphate [cytosol] + Arachidonyl-CoA [cytosol] + Pyrophosphate [cytosol]. Arachidonate (N-C18:1) Transport by FATP, encoded by 376497 or 10999.
- Arachidonyl-CoA [cytosol] <-> Arachidonyl-CoA [compartment x]. Fatty Acid Intracellular Transport, no gene assigned.
- Glutathione [cytosol] + Hydrogen carbonate [cytosol] + Leukotriene A4 [extracellular space] <-> Glutathione [extracellular space] + Hydrogen carbonate [extracellular space] + Leukotriene A4 [cytosol]. Resistance-Nodulation-Cell Division (Rnd) Tcdb:2.A.60.1.2, encoded by 6578.
- Glutathione [cytosol] + Hydrogen carbonate [cytosol] + Leukotriene E4 [extracellular space] <-> Glutathione [extracellular space] + Hydrogen carbonate [extracellular space] + Leukotriene E4 [cytosol]. Resistance-Nodulation-Cell Division (Rnd) Tcdb:2.A.60.1.5, encoded by 10599.
- Deoxycholic acid [cytosol] + Hydrogen carbonate [extracellular space] <-> Deoxycholic acid [extracellular space] + Hydrogen carbonate [cytosol]. "Transport of Deoxycholate, Antiport with Bicarbonate", no gene assigned.
- Coproporphyrin III [extracellular space] + Hydrogen carbonate [cytosol] -> Coproporphyrin III [cytosol] + Hydrogen carbonate [extracellular space]. Transport by OATP1B Carriers into Extracellular Space, encoded by 10599 or 28234 or 11309.
- Coproporphyrin III [cytosol] + Adenosine triphosphate [cytosol] + Water [cytosol] -> Coproporphyrin III [extracellular space] + ADP [cytosol] + Hydrogen Ion [cytosol] + Phosphate [cytosol]. Transport by Atb Binding Cassette Transporter ABCc2 into Extracellular Space, encoded by 10599 or 28234 or 11309.
- Hydrogen carbonate [cytosol] + Taurohyocholate [extracellular space] <-> Hydrogen carbonate [extracellular space] + Taurohyocholate [cytosol]. taurohyocholic acid transport via bicarbonate countertransport, encoded by 28234 or 10599 or 123264 or 200931.
- Hydrogen carbonate [cytosol] + Leukotriene C4 [extracellular space] <-> Hydrogen carbonate [extracellular space] + Leukotriene C4 [cytosol]. Transport of Leukotriene C4 via Bicarbonate Antiport, encoded by 10599 or 28234.
- Hydrogen carbonate [cytosol] + Hyocholic acid [extracellular space] <-> Hydrogen carbonate [extracellular space] + Hyocholic acid [cytosol]. hyocholic acid transport via bicarbonate countertransport, encoded by 28234 or 10599 or 123264 or 200931.
- Hydrogen carbonate [cytosol] + Taurocholic acid [extracellular space] <-> Hydrogen carbonate [extracellular space] + Taurocholic acid [cytosol]. Taurocholate Transport via Bicarbonate Antiport, encoded by 28231 or 6579 or 28234 or 10599.
- Taurocholic acid [extracellular space] <-> Taurocholic acid [cytosol]. Bile Acid Intracellular Transport, no gene assigned.
- Taurocholic acid [compartment x] <-> Taurocholic acid [cytosol]. Bile Acid Intracellular Transport, no gene assigned.
- Adenosine triphosphate [cytosol] + Water [cytosol] + Taurocholic acid [cytosol] -> ADP [cytosol] + Hydrogen Ion [cytosol] + Phosphate [cytosol] + Taurocholic acid [extracellular space]. ABC Bile Acid Transporter, encoded by 8714 or 8647 or 8714 or 8714 or 85320.
- Adenosine triphosphate [cytosol] + Water [cytosol] + Taurocholic acid [extracellular space] -> ADP [cytosol] + Hydrogen Ion [cytosol] + Phosphate [cytosol] + Taurocholic acid [cytosol]. Bile Acid Transport by ABCa8, encoded by 10351.
- Adenosine triphosphate [cytosol] + Water [cytosol] + Hyocholic acid [cytosol] -> ADP [cytosol] + Hydrogen Ion [cytosol] + Hyocholic acid [extracellular space] + Phosphate [cytosol]. hyocholic acid ABC bile acid transporter, encoded by 8714 or 8647 or 8714 or 8714 or 1244.
- Leukotriene A4 [cytosol] <-> Leukotriene A4 [endoplasmic reticulum]. Transport of Leukotriene Intracellular, no gene assigned.
- 2 Sodium [extracellular space] + Sulfate [extracellular space] <-> 2 Sodium [cytosol] + Sulfate [cytosol]. Sulfate Transport via Sodium Symport, encoded by 26266.
- Sulfate [compartment l] <-> Sulfate [cytosol]. "Sulfate Transport, Lysosomal", no gene assigned.
- Prostaglandin E2 [extracellular space] <-> Prostaglandin E2 [cytosol]. Prostaglandin Uniport, encoded by 6582 or 6582 or 6580.
- Prostaglandin E2 [endoplasmic reticulum] <-> Prostaglandin E2 [cytosol]. "Transport of Prostaglandin E2, Endoplasmatic Reticulum", no gene assigned.
- 20a-Dihydroprogesterone [extracellular space] + Hydroxide [cytosol] <-> 20a-Dihydroprogesterone [cytosol] + Hydroxide [extracellular space]. "Hydroxyprogesterone Transport, Antiport", encoded by 6573.
- 20a-Dihydroprogesterone [cytosol] <-> 20a-Dihydroprogesterone [extracellular space]. HMR_7977, no gene assigned.
- "5,10-Methylene-THF" [extracellular space] + Hydroxide [cytosol] <-> "5,10-Methylene-THF" [cytosol] + Hydroxide [extracellular space]. Transport by Rfc into Extracellular Space, encoded by 6573 or 6573.
- "5,10-Methylene-THF" [cytosol] <-> "5,10-Methylene-THF" [mitochondrion]. "Transport of 5,10-Methylenetetrahydrofolate, Mitochondrial", no gene assigned.
- 5-Methyltetrahydrofolic acid [extracellular space] + Hydroxide [cytosol] <-> 5-Methyltetrahydrofolic acid [cytosol] + Hydroxide [extracellular space]. 5-Methyltetrahydrofolate Transport via Anion Antiport, no gene assigned.
- 5-Methyltetrahydrofolic acid [extracellular space] + Water [cytosol] <-> 5-Methyltetrahydrofolic acid [cytosol] + Water [extracellular space]. 5-Methyltetrahydrofolate Transport via Anion Exchange, encoded by 6573 or 6573.